1380767.3 (emmamglass/PATHGENN): Nitrotoluene degradation
Organism: Campylobacter jejuni subsp. jejuni 00-2426
3 reactions and 2 genes.
The model file names no subsystems; reactions are grouped by the subsystem or pathway that their identifiers have in BiGG, VMH, KEGG or MetaCyc, so a group may be only a fragment of its pathway.
Gene identifiers with a prefix, such as arb:A9P82_08655, appear to be sequence matches in KEGG and can belong to other species.

- Trinitrotoluene + 2 NADPH + 2 H+ <=> 4-Hydroxylamino-2,6-dinitrotoluene + H2O + 2 NADP in the cytosol. rxn07804 (EC 1.-.-.-), encoded by arb:A9P82_08655 or poi:BOP93_21200.
- 2 NADH + 2 H+ + Trinitrotoluene <=> H2O + 2 NAD + 4-Hydroxylamino-2,6-dinitrotoluene in the cytosol. rxn07807 (EC 1.-.-.-), encoded by arb:A9P82_08655 or poi:BOP93_21200.
- 2 NADH + 2 H+ + Trinitrotoluene <=> 2-Hydroxylamino-4,6-dinitrotoluene + H2O + 2 NAD in the cytosol. rxn07832 (EC 1.-.-.-), encoded by arb:A9P82_08655 or poi:BOP93_21200.

Genes: arb:A9P82_08655, poi:BOP93_21200